thioredoxin pathway in an organism or community that the file does not name
Subsystem of Mada106 (Talon-Jost/SynCom), a genome-scale metabolic model of an organism or community that the file does not name. It holds 3 reactions and 1 gene.

reaction | equation | compartment | EC | gene rule | PMID
NADPH:oxidized-thioredoxin oxidoreductase | H+ + NADPH + trdox -> NADP + trdrd | cytosol | 1.8.1.9, 1.6.4.5 | gnl_DSMZ_unitig_0_quiver_consensus_3258160_3259059 | -
L-cysteine,glutathione:NADP+ oxidoreductase (disulfide-forming) | NADPH + S-Glutathionyl-L-cysteine -> GSH + NADP + L-Cysteine | cytosol | 1.8.1.9, 1.6.4.5 | gnl_DSMZ_unitig_0_quiver_consensus_3258160_3259059 | -
methaneselenol:NADP+ oxidoreductase | 2 H+ + 2 NADPH + Methylselenic acid -> 2 H2O + 2 NADP + Methaneselenol | cytosol | 1.8.1.9, 1.6.4.5 | gnl_DSMZ_unitig_0_quiver_consensus_3258160_3259059 | -